Cardiolipin Biosynthesis CL(13:0/i-16:0/a-17:0/i-22:0) (SMP0272533)

Organism: Mus musculus
Category: Metabolite Pathway / Metabolic

Summary:
Cardiolipin (CL) is an important component of the inner mitochondrial membrane where it constitutes about 20% of the total lipid composition. It is essential for the optimal function of numerous enzymes that are involved in mitochondrial energy metabolism (Wikipedia). Cardiolipin biosynthesis occurs mainly in the mitochondria, but there also exists an alternative synthesis route for CDP-diacylglycerol that takes place in the endoplasmic reticulum. This second route may supplement this pathway. All membrane-localized enzymes are coloured dark green in the image. First, dihydroxyacetone phosphate (or glycerone phosphate) from glycolysis is used by the cytosolic enzyme glycerol-3-phosphate dehydrogenase [NAD(+)] to synthesize sn-glycerol 3-phosphate. Second, the mitochondrial outer membrane enzyme glycerol-3-phosphate acyltransferase esterifies an acyl-group to the sn-1 position of sn-glycerol 3-phosphate to form 1-acyl-sn-glycerol 3-phosphate (lysophosphatidic acid or LPA). Third, the enzyme 1-acyl-sn-glycerol-3-phosphate acyltransferase converts LPA into phosphatidic acid (PA or 1,2-diacyl-sn-glycerol 3-phosphate) by esterifying an acyl-group to the sn-2 position of the glycerol backbone. PA is then transferred to the inner mitochondrial membrane to continue cardiolipin synthesis. Fourth, magnesium-dependent phosphatidate cytidylyltransferase catalyzes the conversion of PA into CDP-diacylglycerol. Fifth, CDP-diacylglycerol--glycerol-3-phosphate 3-phosphatidyltransferase synthesizes phosphatidylglycerophosphate (PGP). Sixth, phosphatidylglycerophosphatase and protein-tyrosine phosphatase dephosphorylates PGP to form phosphatidylglycerol (PG). Last, cardiolipin synthase catalyzes the synthesis of cardiolipin by transferring a phosphatidyl group from a second CDP-diacylglycerol to PG. It requires a divalent metal cation cofactor.

References:
PMID 3027100, PMID 3755721, PMID 3015943, PMID 1721057, PMID 16682971, PMID 16141072